Cardiolipin Biosynthesis CL(20:5(5Z,8Z,11Z,14Z,17Z)/16:0/20:4(5Z,8Z,11Z,14Z)/20:4(5Z,8Z,11Z,14Z)) (SMP0233765)

Organism: Homo sapiens
Category: Metabolite Pathway / Metabolic

Description:
Cardiolipin (CL) is an important component of the inner mitochondrial membrane where it constitutes about 20% of the total lipid composition. It is essential for the optimal function of numerous enzymes that are involved in mitochondrial energy metabolism (Wikipedia). Cardiolipin biosynthesis occurs mainly in the mitochondria, but there also exists an alternative synthesis route for CDP-diacylglycerol that takes place in the endoplasmic reticulum. This second route may supplement this pathway. All membrane-localized enzymes are coloured dark green in the image. First, dihydroxyacetone phosphate (or glycerone phosphate) from glycolysis is used by the cytosolic enzyme glycerol-3-phosphate dehydrogenase [NAD(+)] to synthesize sn-glycerol 3-phosphate. Second, the mitochondrial outer membrane enzyme glycerol-3-phosphate acyltransferase esterifies an acyl-group to the sn-1 position of sn-glycerol 3-phosphate to form 1-acyl-sn-glycerol 3-phosphate (lysophosphatidic acid or LPA). Third, the enzyme 1-acyl-sn-glycerol-3-phosphate acyltransferase converts LPA into phosphatidic acid (PA or 1,2-diacyl-sn-glycerol 3-phosphate) by esterifying an acyl-group to the sn-2 position of the glycerol backbone. PA is then transferred to the inner mitochondrial membrane to continue cardiolipin synthesis. Fourth, magnesium-dependent phosphatidate cytidylyltransferase catalyzes the conversion of PA into CDP-diacylglycerol. Fifth, CDP-diacylglycerol--glycerol-3-phosphate 3-phosphatidyltransferase synthesizes phosphatidylglycerophosphate (PGP). Sixth, phosphatidylglycerophosphatase and protein-tyrosine phosphatase dephosphorylates PGP to form phosphatidylglycerol (PG). Last, cardiolipin synthase catalyzes the synthesis of cardiolipin by transferring a phosphatidyl group from a second CDP-diacylglycerol to PG. It requires a divalent metal cation cofactor.

Reactions among these elements:
1. Dihydroxyacetone phosphate + NADH => Glycerol 3-phosphate + NAD; catalysed by Glycerol-3-phosphate dehydrogenase [NAD(+)], cytoplasmic (GPD1)
2. Eicosapentaenoyl-CoA + Glycerol 3-phosphate => Coenzyme A + LysoPA(20:5(5Z,8Z,11Z,14Z,17Z)/0:0); catalysed by Glycerol-3-phosphate acyltransferase (GPAM)

Proteins:
Glycerol-3-phosphate dehydrogenase [NAD(+)], cytoplasmic (GPD1, P21695); 1-Acyl-sn-glycerol-3-phosphate acyltransferase epsilon (AGPAT5, Q9NUQ2); Phosphatidate cytidylyltransferase 2 (CDS2, O95674); CDP-diacylglycerol--glycerol-3-phosphate 3-phosphatidyltransferase, mitochondrial (PGS1, Q32NB8); Phosphatidylglycerophosphatase and protein-tyrosine phosphatase 1 (PTPMT1, Q8WUK0); Cardiolipin synthase (CRLS1, Q9UJA2); Glycerol-3-phosphate acyltransferase

Genes in the diagram:
GPAM

Metabolites:
CDP-DG(20:4(5Z,8Z,11Z,14Z)/20:4(5Z,8Z,11Z,14Z)); Coenzyme A; Cytidine monophosphate; Cytidine triphosphate; Dihydroxyacetone phosphate; Eicosapentaenoyl-CoA; Glycerol 3-phosphate; Hydrogen Ion; LysoPA(20:5(5Z,8Z,11Z,14Z,17Z)/0:0); NAD; NADH; PA(20:5(5Z,8Z,11Z,14Z,17Z)/16:0); PG(16:0/16:0); Phosphate; Pyrophosphate; Water

References:
PMID 16678169, PMID 21173190, PMID 22409430, PMID 18238778, PMID 24549054, PMID 7772607, PMID 14702039, PMID 17974005